One subsystem of SRR9222513.asm1 (Gibbons-Lab/2021_microbiome_course_data), a genome-scale metabolic model of an organism or community that the file does not name: 3 reactions and 3 genes.
The model file names no subsystems; reactions are grouped by the subsystem or pathway that their identifiers have in BiGG, VMH, KEGG or MetaCyc, so a group may be only a fragment of its pathway.

1. Dihydrofolate reductase (NAD+), EC 1.5.1.3
   7,8-Dihydrofolate + H+ + NADH => NAD+ + 5,6,7,8-Tetrahydrofolate  (cytosol)
   Genes: k141_86_8 or k141_86_9
   KEGG R00936; MetaNetX MNXR97402

2. Glycine cleavage complex, EC 2.1.2.10
   S Aminomethyldihydrolipoylprotein CH6NS2X + 5,6,7,8-Tetrahydrofolate => Dihydrolipolprotein H2S2X + 5,10-Methylenetetrahydrofolate + Ammonium  (cytosol)
   KEGG R04125; MetaNetX MNXR100068

3. FGFT_1
   N1-(5-Phospho-D-ribosyl)glycinamide + H2O + 5,10-Methenyltetrahydrofolate => N2-Formyl-N1-(5-phospho-D-ribosyl)glycinamide + 2 H+ + 5,6,7,8-Tetrahydrofolate  (cytosol)
   Genes: k141_76_8

Genes: k141_86_8, k141_86_9, k141_76_8

Subsystem: One carbon pool by folate